Lactobacillus farciminis strain 8-2 (Tjmoutinho/Lactobacillus): Citrate cycle (TCA cycle)
Organism: Companilactobacillus farciminis
3 reactions and 2 genes.
The model file names no subsystems; reactions are grouped by the subsystem or pathway that their identifiers have in BiGG, VMH, KEGG or MetaCyc, so a group may be only a fragment of its pathway.

1. (S)-malate hydro-lyase (fumarate-forming), EC 4.2.1.2
   L-Malate <-> H2O + Fumarate  (cytosol)
   Genes: 1612_._31_._peg_._539

2. 3-Carboxy-1-hydroxypropyl-ThPP:lipoamde, EC 1.2.4.2
   Lipoamide + 3-Carboxy-1-hydroxypropyl-ThPP <-> TPP + S-Succinyldihydrolipoamide  (cytosol)
   Genes: 1612_._31_._peg_._1374

3. 2-Oxoglutarate:Thiamin diphosphate 2-oxidoreductase(decarboxylating, EC 1.2.4.2
   2-Oxoglutarate + TPP + H+ -> CO2 + 3-Carboxy-1-hydroxypropyl-ThPP  (cytosol)
   Genes: 1612_._31_._peg_._1374